Exchange and demand reactions in Lactobacillus johnsonii
Subsystem of Lactobacillus johnsonii strain UBA1153 (Tjmoutinho/Lactobacillus), a genome-scale metabolic model of Lactobacillus johnsonii. It holds 92 reactions.

Boundary reactions, extracellular, both ways: H+; L-methionine R-oxide; Pb; Glycine; L-alanylglycine; ala-L-Thr-L; ala-L-glu-L; Salicin; Cd2+; GLUM; D-Fructose; Glycerol-3-phosphate; H2O; Cu2+; D-Mannitol; Cys-Gly; L-Arginine; Ornithine; Maltose; Glycerol; Gly-Met; Phosphate; L-Methionine; Zn2+; ala-L-asp-L; Sucrose; Dulcose; Gly-Phe; D-Serine; L-Glutamate; GABA; L-Serine; D-Methionine; N-Acetyl-D-glucosamine; Butyro-betaine; Gly-Cys; Ursin; LACT; XAN; Gly-Gln; Riboflavin; Sorbitol; D-Alanine; Mg; D-Mannose; BET; Gly-Tyr; fe3; Na+; Mn2+; Co2+; ARSENOBETAINE; L-Methionine S-oxide; Hg2+; Ala-Leu; gly-asp-L; D-Glucose; TRHL; D-Ribose; HYXN; crotonobetaine; gly-pro-L; Gly-Leu; O2; gly-glu-L; Ala-Gln; Uracil; met-L-ala-L; gly-asn-L; K+; Ala-His; Thiamin; CELB; CO2; Dephospho-CoA; Sulfate; ocdca; L-Tryptophan; Menaquinone 7; NADP; Putrescine; Spermidine; L-Valine; meso-2,6-Diaminopimelate; Ca2+; Heme; L-Lysine; CoA; L-Isoleucine; Cl-; Folate.
Boundary reactions, cytosol, both ways: Biomass.